bin43.mdl (vicru93/Community-scale-metabolic-modelling-in-AD), a genome-scale metabolic model of an organism or community that the file does not name: subsystems with one or two reactions
The model file names no subsystems; reactions are grouped by the subsystem or pathway that their identifiers have in BiGG, VMH, KEGG or MetaCyc, so a group may be only a fragment of its pathway.

Amino Acid Metabolism
1. aminopeptidase (rxn12637_c0), EC 3.4.13.18
   H2O + gly-asp-L <=> Glycine + L-Aspartate  (cytosol)
   Genes: bin43.fa_assembly.RAST.CDS.485 and bin43.fa_assembly.RAST.CDS.485_mRNA
2. methionyl aminopeptidase (rxn12634_c0)
   H2O + gly-glu-L <=> L-Glutamate + Glycine  (cytosol)
   Genes: bin43.fa_assembly.RAST.CDS.485 and bin43.fa_assembly.RAST.CDS.485_mRNA

Pentose and glucuronate interconversions
1. UTP:alpha-D-glucose-1-phosphate uridylyltransferase (rxn00213_c0), EC 2.7.7.9
   UTP + Glucose-1-phosphate => PPi + UDP-glucose  (cytosol)
   Genes: bin43.fa_assembly.RAST.CDS.606 and bin43.fa_assembly.RAST.CDS.606_mRNA
2. UDP-glucose:NAD+ 6-oxidoreductase (rxn00211_c0), EC 1.1.1.22
   H2O + 2 NAD + UDP-glucose <=> 2 NADH + 3 H+ + UDPglucuronate  (cytosol)
   Genes: bin43.fa_assembly.RAST.CDS.202_mRNA and bin43.fa_assembly.RAST.CDS.202

(aminomethyl)phosphonate degradation
1. diphosphate phosphohydrolase (rxn00001_c0), EC 3.6.1.1
   H2O + PPi => 2 Phosphate + H+  (cytosol)
   Genes: bin43.fa_assembly.RAST.CDS.479_mRNA and bin43.fa_assembly.RAST.CDS.479

Cysteine Metabolism
1. O3-acetyl-L-serine:thiosulfate 2-amino-2-carboxyethyltransferase (reducing, L-cysteine-forming) (rxn05733_c0), EC 2.5.1.49, 2.5.1.47
   H2S2O3 + O-Acetyl-L-serine + trdrd => Acetate + H+ + Sulfite + L-Cysteine + trdox  (cytosol)
   Genes: bin43.fa_assembly.RAST.CDS.375 and bin43.fa_assembly.RAST.CDS.375_mRNA
2. Adenosine 3',5'-bisphosphate 3'-phosphohydrolase (rxn00137_c0), EC 3.1.3.7
   Adenosine 3-5-bisphosphate + H2O => Phosphate + AMP  (cytosol)

Phenylalanine metabolism
1. acetaldehyde:NAD+ oxidoreductase (CoA-acetylating) (rxn00171_c0), EC 1.2.1.10
   NAD + CoA + Acetaldehyde <=> NADH + Acetyl-CoA + H+  (cytosol)
   Genes: bin43.fa_assembly.RAST.CDS.211_mRNA and bin43.fa_assembly.RAST.CDS.211
2. L-Phenylalanine:2-oxoglutarate aminotransferase (rxn00493_c0), EC 2.6.1.58, 2.6.1.1, 2.6.1.9, 2.6.1.5, 2.6.1.57
   2-Oxoglutarate + L-Phenylalanine <=> L-Glutamate + Phenylpyruvate  (cytosol)
   Genes: bin43.fa_assembly.RAST.CDS.482_mRNA and bin43.fa_assembly.RAST.CDS.482

superpathway of phospholipid biosynthesis I (bacteria)
1. acyl-CoA:sn-glycerol-3-phosphate 1-O-acyltransferase (rxn10204_c0), EC 2.3.1.15
   Glycerol-3-phosphate + strcoa => CoA + 1-octadecanoyl-sn-glycerol 3-phosphate  (cytosol)
   Genes: bin43.fa_assembly.RAST.CDS.6 and bin43.fa_assembly.RAST.CDS.7 and bin43.fa_assembly.RAST.CDS.7_mRNA and bin43.fa_assembly.RAST.CDS.6_mRNA

Inositol phosphate metabolism
1. myo-Inositol-1-phosphate synthase (rxn00609_c0)
   Inositol 1-phosphate <=> D-glucose-6-phosphate  (cytosol)
   Genes: bin43.fa_assembly.RAST.CDS.1137_mRNA and bin43.fa_assembly.RAST.CDS.1137

Glyoxylate and dicarboxylate metabolism
1. aldehyde dehydrogenase (glyoxylate, NAD) (rxn05734_c0)
   H2O + NAD + Glyoxalate <=> NADH + 2 H+ + Oxalate  (cytosol)
   Genes: bin43.fa_assembly.RAST.CDS.104 and bin43.fa_assembly.RAST.CDS.104_mRNA

rubber biosynthesis
1. Farnesyl diphosphate:Isopentenyl diphosphate farnesyl cistransferase (rxn03843_c0), EC 2.5.1.-
   Isopentenyldiphosphate + Farnesyldiphosphate => PPi + H+ + trans,trans,cis-Geranylgeranyl diphosphate  (cytosol)
   Genes: bin43.fa_assembly.RAST.CDS.140_mRNA and bin43.fa_assembly.RAST.CDS.140

Glutathione metabolism
1. glutathione gamma-glutamylaminopeptidase (rxn00350_c0), EC 3.4.19.13, 2.3.2.2
   H2O + GSH => L-Glutamate + Cys-Gly  (cytosol)
2. L-cysteinylglycine dipeptidase (rxn00650_c0), EC 3.4.13.18, 3.4.13.-, 3.4.11.2, 3.4.11.1, 3.4.11.23
   H2O + Cys-Gly <=> Glycine + L-Cysteine  (cytosol)
   Genes: bin43.fa_assembly.RAST.CDS.797 and bin43.fa_assembly.RAST.CDS.797_mRNA

Butanoate metabolism
1. Acetoacetate:CoA ligase (AMP-forming) (rxn00988_c0), EC 6.2.1.16
   ATP + CoA + Acetoacetate => PPi + AMP + H+ + Acetoacetyl-CoA  (cytosol)
   Genes: bin43.fa_assembly.RAST.CDS.401_mRNA and bin43.fa_assembly.RAST.CDS.401

Streptomycin biosynthesis
1. 1D-myo-inositol-3-phosphate lyase (isomerizing) (rxn05072_c0), EC 5.5.1.4
   D-glucose-6-phosphate <=> Inositol 3-phosphate  (cytosol)
   Genes: bin43.fa_assembly.RAST.CDS.1137_mRNA and bin43.fa_assembly.RAST.CDS.1137

Starch and sucrose metabolism
1. UDP-D-glucuronate carboxy-lyase (UDP-D-xylose-forming) (rxn01007_c0), EC 4.1.1.35
   H+ + UDPglucuronate => CO2 + UDP-xylose  (cytosol)
   Genes: bin43.fa_assembly.RAST.CDS.201_mRNA and bin43.fa_assembly.RAST.CDS.201

Galactose metabolism
1. UTP:alpha-D-galactose-1-phosphate uridylyltransferase (rxn00355_c0), EC 2.7.7.10
   UTP + D-Galactose 1-phosphate => PPi + UDP-galactose  (cytosol)
   Genes: bin43.fa_assembly.RAST.CDS.110 and bin43.fa_assembly.RAST.CDS.110_mRNA
2. UDPglucose:alpha-D-galactose-1-phosphate uridylyltransferase (rxn00701_c0), EC 2.7.7.12
   UDP-glucose + D-Galactose 1-phosphate <=> UDP-galactose + Glucose-1-phosphate  (cytosol)
   Genes: bin43.fa_assembly.RAST.CDS.110 and bin43.fa_assembly.RAST.CDS.110_mRNA

long-chain fatty acid activation
1. acyl-coenzyme A ligase (rxn09449_c0), EC 6.2.1.3
   ATP + CoA + ocdca => PPi + AMP + H+ + strcoa  (cytosol)
   Genes: bin43.fa_assembly.RAST.CDS.401_mRNA and bin43.fa_assembly.RAST.CDS.401
2. acyl-coenzyme A ligase (rxn05736_c0), EC 6.2.1.3
   ATP + CoA + Myristic acid => PPi + AMP + H+ + Myristoyl-CoA  (cytosol)
   Genes: bin43.fa_assembly.RAST.CDS.401_mRNA and bin43.fa_assembly.RAST.CDS.401

Glycerolipid metabolism
1. Glycerol:NAD+ oxidoreductase (rxn00763_c0), EC 1.1.1.-, 1.1.1.1, 1.1.1.21, 1.1.1.72
   NAD + Glycerol <=> NADH + H+ + D-Glyceraldehyde  (cytosol)
   Genes: bin43.fa_assembly.RAST.CDS.211_mRNA and bin43.fa_assembly.RAST.CDS.211
2. D-Glyceraldehyde:NAD+ oxidoreductase (rxn01286_c0), EC 1.2.1.3
   H2O + NAD + D-Glyceraldehyde => NADH + 2 H+ + Glycerate  (cytosol)
   Genes: bin43.fa_assembly.RAST.CDS.104 and bin43.fa_assembly.RAST.CDS.104_mRNA

beta-Alanine metabolism
1. 3-aminopropanal:NAD+ oxidoreductase (rxn00653_c0), EC 1.2.1.3, 1.2.1.19, 1.2.1.5, 1.2.1.-
   NADH + 2 H+ + beta-Alanine <=> H2O + NAD + 3-Aminopropanal  (cytosol)
   Genes: bin43.fa_assembly.RAST.CDS.104 and bin43.fa_assembly.RAST.CDS.104_mRNA

Phosphonate and phosphinate metabolism
1. Phosphoenolpyruvate 2,3-phosphonomutase (rxn00462_c0), EC 5.4.2.9
   Phosphoenolpyruvate <=> 3-Phosphonopyruvate  (cytosol)
   Genes: bin43.fa_assembly.RAST.CDS.209

Cell Envelope Biosynthesis
1. enoyl-[acyl-carrier-protein] reductase (NADH) (n-C18:0) (rxn08396_c0), EC 1.3.1.9
   NADH + H+ + trans-octadec-2-enoyl-[acyl-carrier protein] <=> NAD + Octadecanoyl-ACP  (cytosol)
   Genes: bin43.fa_assembly.RAST.CDS.133
2. laurate-[acyl-carrier-protein] ligase (rxn08020_c0), EC 6.2.1.20
   ddca + ATP + ACP => PPi + AMP + H+ + Dodecanoyl-ACP  (cytosol)

Fatty acid activation
1. fatty-acid--CoA ligase (octadecenoate) (rxn09448_c0)
   ATP + CoA + octadecenoate => PPi + AMP + Octadecenoyl-CoA  (cytosol)
   Genes: bin43.fa_assembly.RAST.CDS.401_mRNA and bin43.fa_assembly.RAST.CDS.401

S-methyl-5'-thioadenosine degradation III
1. S-methyl-5'-thioadenosine amidohydrolase (rxn16503_c0), EC 3.5.4.31
   H2O + H+ + 5-Methylthioadenosine <=> NH3 + 5'-Deoxy-5'-methylthioinosine  (cytosol)
   Genes: bin43.fa_assembly.RAST.CDS.469 or bin43.fa_assembly.RAST.CDS.469

Citrate cycle (TCA cycle)
1. Isocitrate:NAD+ oxidoreductase (decarboxylating) (rxn00505_c0), EC 1.1.1.286, 1.1.1.41
   NAD + Isocitrate => NADH + CO2 + 2-Oxoglutarate  (cytosol)
2. 2-oxoglutarate:ferredoxin oxidoreductase (decarboxylating) (rxn14048_c0), EC 1.2.7.3
   CoA + 2-Oxoglutarate + 2 Oxidizedferredoxin => CO2 + H+ + Succinyl-CoA + 2 Reducedferredoxin  (cytosol)
   Genes: bin43.fa_assembly.RAST.CDS.745

ATP biosynthesis
1. F(1)-ATPase (rxn08173_c0), EC 3.6.3.14, 7.1.2.2
   ADP [cytosol] + Phosphate [cytosol] + 4 H+ [extracellular space] <=> H2O [cytosol] + ATP [cytosol] + 3 H+ [cytosol]
   Genes: bin43.fa_assembly.RAST.CDS.994_mRNA and bin43.fa_assembly.RAST.CDS.994 and bin43.fa_assembly.RAST.CDS.987 and bin43.fa_assembly.RAST.CDS.988 and bin43.fa_assembly.RAST.CDS.992 and bin43.fa_assembly.RAST.CDS.989_mRNA and bin43.fa_assembly.RAST.CDS.987_mRNA and bin43.fa_assembly.RAST.CDS.989 and bin43.fa_assembly.RAST.CDS.992_mRNA and bin43.fa_assembly.RAST.CDS.988_mRNA

Entner-Doudoroff pathway III (semi-phosphorylative)
1. RXN-3443 (rxn23850_c0), EC 1.2.1.3
   H2O + NAD + Glyceraldehyde3-phosphate => NADH + 2 H+ + 3-Phosphoglycerate  (cytosol)
   Genes: bin43.fa_assembly.RAST.CDS.104 and bin43.fa_assembly.RAST.CDS.104_mRNA

thioredoxin pathway
1. NADPH-thioredoxin reductase (rxn27318_c0), EC 1.8.1.9
   NADP + Red-Thioredoxin <=> NADPH + H+ + Ox-Thioredoxin  (cytosol)
   Genes: bin43.fa_assembly.RAST.CDS.605_mRNA and bin43.fa_assembly.RAST.CDS.605

biotin biosynthesis I
1. RXN-11482 (rxn21863_c0), EC 1.3.1.10
   NADPH + H+ + Enoylpimeloyl-ACP-methyl-esters <=> NADP + O-[S-(6-methoxycarbonylhexanoyl)pantetheine-4'-phosphoryl]-L-serine(1-) residue  (cytosol)
   Genes: bin43.fa_assembly.RAST.CDS.133

thiazole component of thiamine diphosphate biosynthesis I
1. cysteine:[ThiI sulfur-carrier protein]-L-cysteine sulfurtransferase desulfurase (rxn45692_c0)
   L-Cysteine + Sulfur-Carrier-Proteins-ThiI => L-Alanine + C15812  (cytosol)
   Genes: bin43.fa_assembly.RAST.CDS.127_mRNA and bin43.fa_assembly.RAST.CDS.584_mRNA and bin43.fa_assembly.RAST.CDS.127 and bin43.fa_assembly.RAST.CDS.584

Transport, Peroxisomal
1. Ammonia transport via diffusion (rxn05466_c0)
   NH3 [extracellular space] <=> NH3 [cytosol]

Lysine degradation
1. 6-Amino-2-oxohexanoate cyclation (rxn02916_c0)
   2-Oxo-6-aminocaproate => H2O + H+ + delta1-Piperideine-2-carboxylate  (cytosol)

Tryptophan metabolism
1. rxn02989 (rxn02989_c0)
   2-Amino-3-carboxymuconate semialdehyde => H2O + Quinolinate  (cytosol)

Nucleotide Salvage Pathway
1. ATP aminohydrolase (rxn00064_c0), EC 3.5.4.18
   H2O + ATP + H+ => NH3 + ITP  (cytosol)

aminopropanol phosphate biosynthesis II
1. L-2-amino-3-oxobutanoate decarboxylation (spontaneous) (rxn02666_c0)
   H+ + L-2-Amino-acetoacetate => CO2 + Aminoacetone  (cytosol)

Transport, Nuclear
1. CO2 transporter via diffusion (rxn05467_c0)
   CO2 [extracellular space] <=> CO2 [cytosol]

L-lysine degradation VII
1. RXN-8243 (rxn24718_c0)
   H2O2 + 2-Oxo-6-aminocaproate => H2O + CO2 + 5-Aminopentanoate  (cytosol)

Transport, Mitochondrial
1. acetaldehyde transport via diffusion (extracellular to periplasm) (rxn08032_c0)
   Acetaldehyde [cytosol] <=> Acetaldehyde [extracellular space]
2. CoA transporter (rxn10832_c0)
   CoA [extracellular space] => CoA [cytosol]

Citric Acid Cycle
1. citrate hydroxymutase (rxn00973_c0), EC 4.2.1.3
   Citrate => Isocitrate  (cytosol)

superpathway of (Kdo)2-lipid A biosynthesis
1. D-arabinose-5-phosphate aldose-ketose-isomerase (rxn01117_c0), EC 5.3.1.13
   D-Ribulose5-phosphate => D-Arabinose5-phosphate  (cytosol)

Sulfur metabolism
1. L-homocysteine hydrogen-sulfide-lyase (deaminating; 2-oxobutanoate-forming) (rxn00949_c0), EC 4.4.1.2
   Homocysteine + H2O => NH3 + H+ + 2-Oxobutyrate + H2S  (cytosol)

Threonine and Lysine Metabolism
1. diaminopimelate dehydrogenase (rxn10484_c0)
   NADPH + NH3 + 2 H+ + tetrahydrodipicolinate => NADP + meso-2,6-Diaminopimelate  (cytosol)

iron reduction and absorption
1. Fe2+:NAD+ oxidoreductase (rxn00068_c0), EC 1.16.1.7
   NADH + 2 fe3 => NAD + H+ + 2 Fe2+  (cytosol)

Taurine and hypotaurine metabolism
1. ATP:acetate phosphotransferase (rxn00225_c0), EC 2.7.2.1, 2.7.2.15
   Acetylphosphate + ADP => ATP + Acetate  (cytosol)

Valine, leucine, and isoleucine metabolism
1. 3-isopropylmalate dehydrogenase (rxn13022_c0)
   NAD + 2-Isopropylmalate => NADH + CO2 + 4MOP  (cytosol)

Fatty acid elongation
1. fatty-acyl-CoA synthase (n-C18:0CoA) (rxn09427_c0)
   2 NADPH + 3 H+ + Malonyl-CoA + Palmitoyl-CoA => H2O + 2 NADP + CoA + CO2 + strcoa  (cytosol)
2. b-ketoacyl synthetase (palmitate, n-C16:0) (rxn05291_c0)
   14 NADPH + Acetyl-CoA + 20 H+ + 7 Malonyl-CoA => 6 H2O + 14 NADP + 8 CoA + 7 CO2 + Palmitate  (cytosol)

Fatty Acid Degradation
1. Acetyl-CoA:acetyl-CoA C-acetyltransferase (rxn00178_c0), EC 2.3.1.9
   2 Acetyl-CoA => CoA + Acetoacetyl-CoA  (cytosol)

Methane metabolism
1. D-fructose-1,6-bisphosphate D-glyceraldehyde-3-phosphate-lyase (glycerone-phosphate-forming) (rxn00786_c0), EC 4.1.2.13
   Glycerone-phosphate + Glyceraldehyde3-phosphate => D-fructose-1,6-bisphosphate  (cytosol)
2. D-Fructose-1,6-bisphosphate 1-phosphohydrolase (rxn00549_c0), EC 3.1.3.11
   D-fructose-1,6-bisphosphate + H2O => Phosphate + D-fructose-6-phosphate  (cytosol)

L-lysine biosynthesis I
1. L-Aspartate-4-semialdehyde hydro-lyase (adding pyruvate and cyclizing) (rxn01644_c0), EC 4.2.1.52
   L-Aspartate4-semialdehyde + Pyruvate => Dihydrodipicolinate + 2 H2O + H+  (cytosol)

Teichoic acid biosynthesis
1. trans-hexaprenyltranstransferase (rxn03891_c0), EC 2.5.1.30, 2.5.1.-
   all-trans-Hexaprenyl diphosphate + Isopentenyldiphosphate => PPi + H+ + all-trans-Heptaprenyl diphosphate  (cytosol)

Riboflavin metabolism
1. ATP:riboflavin 5'-phosphotransferase (rxn00392_c0), EC 2.7.1.26
   ATP + Riboflavin => FMN + ADP + H+  (cytosol)
2. ATP:FMN adenylyltransferase (rxn00122_c0), EC 2.7.7.2
   ATP + FMN => PPi + FAD  (cytosol)

Lipids
1. b-ketoacyl synthetase (n-C14:0) (rxn05744_c0)
   12 NADPH + Acetyl-CoA + 17 H+ + 6 Malonyl-CoA => 5 H2O + 12 NADP + 7 CoA + 6 CO2 + Myristic acid  (cytosol)

Synthesis and degradation of ketone bodies
1. acetyl-CoA:acetoacetyl-CoA C-acetyltransferase (thioester-hydrolysing, carboxymethyl-forming) (rxn01454_c0), EC 2.3.3.10, 4.1.3.5
   H2O + Acetyl-CoA + Acetoacetyl-CoA => HMG-CoA + CoA + H+  (cytosol)
2. succinyl-CoA:acetoacetate CoA-transferase (rxn00290_c0), EC 2.8.3.5
   Succinate + Acetoacetyl-CoA => Succinyl-CoA + Acetoacetate  (cytosol)

glycine betaine biosynthesis IV (from glycine)
1. S-adenosyl-L-methionine:sarcosine N-methyltransferase (rxn05010_c0), EC 2.1.1.156, 2.1.1.162, 2.1.1.-, 2.1.1.157
   S-Adenosyl-homocysteine + Dimethylglycine + H+ => Sarcosine + S-Adenosyl-L-methionine  (cytosol)

Phenylalanine, tyrosine and tryptophan biosynthesis
1. Chorismate pyruvatemutase (rxn01256_c0), EC 5.4.99.5
   Chorismate => Prephenate  (cytosol)
2. prephenate hydro-lyase (decarboxylating; phenylpyruvate-forming) (rxn01000_c0), EC 4.2.1.51, 4.2.1.91
   H+ + Prephenate => H2O + CO2 + Phenylpyruvate  (cytosol)

Pyruvate metabolism
1. phosphate:oxaloacetate carboxy-lyase (adding phosphate;phosphoenolpyruvate-forming) (rxn00251_c0), EC 4.1.1.31
   H2O + CO2 + Phosphoenolpyruvate => Phosphate + Oxaloacetate + H+  (cytosol)

Oxidative Phosphorylation
1. NADH dehydrogenase (demethylmenaquinone-8 & 2.8 protons) (rxn10124_c0), EC 1.6.5.3
   NAD [cytosol] + 2.8 H+ [extracellular space] + 2-Demethylmenaquinol 8 [cytosol] => NADH [cytosol] + 3.8 H+ [cytosol] + 2-Demethylmenaquinone 8 [cytosol]

L-isoleucine degradation I
1. (S)-3-methyl-2-oxopentanoate:NAD+ 2-oxidoreductase (CoA-methylbutanoylating) (rxn02269_c0), EC 1.2.1.25, 1.2.1.-
   2-Methylbutyryl-CoA + NADH + CO2 => 3MOP + NAD + CoA  (cytosol)

D-Alanine metabolism
1. alanine racemase (rxn00283_c0), EC 5.1.1.1
   L-Alanine => D-Alanine  (cytosol)
2. D-AlanineD-Alanine ligase (ADP-forming) (rxn00851_c0), EC 6.3.2.4
   ATP + 2 D-Alanine => ADP + Phosphate + H+ + Ala-Ala  (cytosol)

Thiamine metabolism
1. ATP:thiamine diphosphotransferase (rxn00440_c0), EC 2.7.6.2
   ATP + Thiamin => AMP + TPP + H+  (cytosol)

Vitamin B6 metabolism
1. Pyridoxal 5-phosphate synthase (rxn05144_c0)
   L-Glutamine + Glyceraldehyde3-phosphate + D-Ribulose5-phosphate => 3 H2O + Phosphate + Pyridoxal phosphate + L-Glutamate + H+  (cytosol)